Exchange and demand reactions in Lactiplantibacillus plantarum
Subsystem of Lactobacillus plantarum strain RI-048 (Tjmoutinho/Lactobacillus), a genome-scale metabolic model of Lactiplantibacillus plantarum. It holds 97 reactions.

Boundary reactions, extracellular, both ways: H+; L-methionine R-oxide; Pb; Glycine; L-alanylglycine; ala-L-Thr-L; ala-L-glu-L; Salicin; Cd2+; GLUM; D-Fructose; Glycerol-3-phosphate; H2O; L-Glutamate; Na+; Cu2+; D-Mannitol; Cys-Gly; GLCN; NH3; Fe2+; Maltose; Glycerol; Gly-Met; Phosphate; L-Methionine; Choline sulfate; Zn2+; Choline; ala-L-asp-L; Sucrose; Dulcose; Gly-Phe; D-Serine; L-Serine; Xylose; D-Methionine; N-Acetyl-D-glucosamine; Butyro-betaine; Gly-Cys; Ursin; XAN; Gly-Gln; Allantoin; Riboflavin; Sorbitol; D-Alanine; L-Malate; 2-Oxoglutarate; Cytosine; Mg; D-Mannose; Thiamin; L-Lactate; L-Lysine; BET; Gly-Tyr; fe3; Mn2+; Co2+; ARSENOBETAINE; L-Methionine S-oxide; Hg2+; Ala-Leu; gly-asp-L; D-Glucose; TRHL; D-Ribose; HYXN; crotonobetaine; gly-pro-L; Gly-Leu; BIOT; O2; gly-glu-L; Ala-Gln; Uracil; L-Glutamine; met-L-ala-L; gly-asn-L; K+; Ala-His; CELB; CO2; Spermidine; Folate; Heme; Ca2+; Lanosterol; Menaquinone 7; PAN; Sulfate; L-Isoleucine; Cl-; L-Valine; ocdca.
Boundary reactions, cytosol, both ways: Biomass.